Exchange and demand reactions in Klebsiella pneumoniae 1191100241
Subsystem of AGORA2 Klebsiella pneumoniae 1191100241, a genome-scale metabolic model of Klebsiella pneumoniae 1191100241, version 2.01. It holds 1 reaction.

Boundary reactions, extracellular, both ways: mucolactone.